Path2Models BMID000000142281: Taurine and hypotaurine metabolism
Organism: Burkholderia cepacia GG4
4 reactions and 12 genes.
The model assigns no subsystems; reactions are grouped by the KEGG pathway of their KEGG reaction, so a group may be only a fragment of its pathway. Arrows are two-way because the pipeline did not curate directions.

1. L-Alanine:NAD+ oxidoreductase (deaminating) (MNXR621_i), EC 1.4.1.1
   H2O + L-alanine zwitterion + NAD(+) <=> H(+) + NADH(2-) + NH4(+) + pyruvate  (intracellular)
   Genes: GEM_4399 or GEM_1569

2. L-glutamate:NAD+ oxidoreductase (deaminating) (MNXR32818_i), EC 1.4.1.2, 1.4.1.3, 1.4.1.4
   H2O + NAD(+) + L-glutamate <=> H(+) + NADH(2-) + NH4(+) + 2-oxoglutarate  (intracellular)
   Genes: GEM_3792 or GEM_2853 or GEM_3118

3. Taurine, 2-oxoglutarate:O2 oxidoreductase (sulfite-forming) (MNXR4987_i), EC 1.14.11.17
   CO(2) + ammonioacetaldehyde + succinate(2-) + HSO(3)(-) <=> 2-oxoglutarate + taurine + dioxygen  (intracellular)
   Genes: GEM_1729 or GEM_4620 or GEM_4621

4. (5-L-glutamyl)-peptide:taurine 5-glutamyltransferase (MNXR59275_i), EC 2.3.2.2
   taurine + (5-L-Glutamyl)-peptide <=> a peptide + 5-Glutamyl-taurine  (intracellular)
   Genes: GEM_0553 or GEM_0764 or GEM_3719 or GEM_4437

Genes: GEM_4399, GEM_1569, GEM_3792, GEM_2853, GEM_3118, GEM_1729, GEM_4620, GEM_4621, GEM_0553, GEM_0764, GEM_3719, GEM_4437